# Folate transport and metabolism - Burkholderia thailandensis USAMRU Malaysia #20
KEGG pathway bthm04981
Organism: Burkholderia thailandensis USAMRU Malaysia #20 (Prokaryotes > Bacteria > Betaproteobacteria > Burkholderia)
Derived from the reference map by orthology, which does not show that the pathway is active here.
Only part of this genome's gene assignments is listed here.
Class: Organismal Systems > Digestive system

Genes
* BTRA_1593: dihydrofolate reductase family protein [K00287; EC 1.5.1.3]
* BTRA_221: homocysteine S-methyltransferase family protein [K00548; EC 2.1.1.13]
* metH (BTRA_222): methionine synthase [K00548; EC 2.1.1.13]
* thyA (BTRA_1598): thymidylate synthase [K00560; EC 2.1.1.45]
* BTRA_4329: thymidylate synthase family protein [K00560; EC 2.1.1.45]
* BTRA_1278: beta-eliminating lyase family protein [K00600; EC 2.1.2.1]
* glyA2 (BTRA_3816): serine hydroxymethyltransferase 2 [K00600; EC 2.1.2.1]
* BTRA_345: 5-formyltetrahydrofolate cyclo-ligase [K01934; EC 6.3.3.2]
